Cardiolipin Biosynthesis CL(12:0/18:2(9Z,11Z)/a-21:0/23:0) (SMP0191310)

Organism: Homo sapiens
Category: Metabolite Pathway / Metabolic

Summary
Cardiolipin (CL) is an important component of the inner mitochondrial membrane where it constitutes about 20% of the total lipid composition. It is essential for the optimal function of numerous enzymes that are involved in mitochondrial energy metabolism (Wikipedia). Cardiolipin biosynthesis occurs mainly in the mitochondria, but there also exists an alternative synthesis route for CDP-diacylglycerol that takes place in the endoplasmic reticulum. This second route may supplement this pathway. All membrane-localized enzymes are coloured dark green in the image. First, dihydroxyacetone phosphate (or glycerone phosphate) from glycolysis is used by the cytosolic enzyme glycerol-3-phosphate dehydrogenase [NAD(+)] to synthesize sn-glycerol 3-phosphate. Second, the mitochondrial outer membrane enzyme glycerol-3-phosphate acyltransferase esterifies an acyl-group to the sn-1 position of sn-glycerol 3-phosphate to form 1-acyl-sn-glycerol 3-phosphate (lysophosphatidic acid or LPA). Third, the enzyme 1-acyl-sn-glycerol-3-phosphate acyltransferase converts LPA into phosphatidic acid (PA or 1,2-diacyl-sn-glycerol 3-phosphate) by esterifying an acyl-group to the sn-2 position of the glycerol backbone. PA is then transferred to the inner mitochondrial membrane to continue cardiolipin synthesis. Fourth, magnesium-dependent phosphatidate cytidylyltransferase catalyzes the conversion of PA into CDP-diacylglycerol. Fifth, CDP-diacylglycerol--glycerol-3-phosphate 3-phosphatidyltransferase synthesizes phosphatidylglycerophosphate (PGP). Sixth, phosphatidylglycerophosphatase and protein-tyrosine phosphatase dephosphorylates PGP to form phosphatidylglycerol (PG). Last, cardiolipin synthase catalyzes the synthesis of cardiolipin by transferring a phosphatidyl group from a second CDP-diacylglycerol to PG. It requires a divalent metal cation cofactor.

References
PMID 16678169, PMID 21173190, PMID 22409430, PMID 16460752, PMID 24549054, PMID 7772607, PMID 14702039, PMID 17974005